Tetrahydrobiopterin metabolism in Streptococcus agalactiae GB00548
Subsystem of AGORA2 Streptococcus agalactiae GB00548, a genome-scale metabolic model of Streptococcus agalactiae GB00548, version 2.01. It holds 4 reactions and 4 genes.

1. GTP Cyclohydrolase I (GTPCI), EC 3.5.4.16
   GTP + H2O → 7,8-dihydroneopterin 3-triphosphate(4-) + Formate + H+  (cytosol)
   Genes: 1154918.3.1939_1.peg
   Rhea 17476; KEGG R00424; MetaNetX MNXR100453

2. Tetrahydrobiopterin-4A-Carbinolamine Dehydratase (THBPT4ACAMDASE)
   4a-hydroxytetrahydrobiopterin → 6,7-dihydrobiopterin + H2O  (cytosol)
   Genes: WP_000403400.1
   MetaNetX MNXR104802

3. 6, 7-Dihydropteridine Reductase (DHPR), EC 1.5.1.34
   6,7-dihydrobiopterin + H+ + NADH → NAD+ + 5,6,7,8-tetrahydrobiopterin  (cytosol)
   Genes: SAG0327_RS120350 or SAG0327_RS115230
   MetaNetX MNXR97436

4. NADPH:6, 7-Dihydropteridine Oxidoreductase Ec:1.5.1.34 (r0398)
   6,7-dihydrobiopterin + H+ + NADPH → NADP+ + 5,6,7,8-tetrahydrobiopterin  (cytosol)
   Genes: SAG0327_RS115230 or SAG0327_RS120350
   MetaNetX MNXR105334

Genes: SAG0327_RS120350, SAG0327_RS115230, 1154918.3.1939_1.peg, WP_000403400.1